Lysine biosynthesis - Rhodococcus sp. WMMA185
KEGG pathway rhw00300
Organism: Rhodococcus sp. WMMA185 (Prokaryotes > Bacteria > Actinomycetota > Rhodococcus)
Genes are placed on KEGG's reference pathway by orthology. The organism may not use every step.
Class: Metabolism > Amino acid metabolism

## Lysine biosynthesis, succinyl-DAP pathway, aspartate => lysine (module M00016, partly present)
Step 1: L-Aspartate => 4-Phospho-L-aspartate. Reaction R00480. No gene is listed for this step.
Step 2: 4-Phospho-L-aspartate => L-Aspartate 4-semialdehyde. L-Aspartate 4-semialdehyde + Orthophosphate + NADP+ <=> 4-Phospho-L-aspartate + NADPH + H+ (R02291, EC 1.2.1.11). Catalysed by aspartate-semialdehyde dehydrogenase: BFN03_16255.
Step 3: L-Aspartate 4-semialdehyde => (2S,4S)-4-Hydroxy-2,3,4,5-tetrahydrodipicolinate. L-Aspartate 4-semialdehyde + Pyruvate <=> (2S,4S)-4-Hydroxy-2,3,4,5-tetrahydrodipicolinate + H2O (R10147, EC 4.3.3.7). Catalysed by 4-hydroxy-tetrahydrodipicolinate synthase: BFN03_06095, BFN03_18970.
Step 4: (2S,4S)-4-Hydroxy-2,3,4,5-tetrahydrodipicolinate => 2,3,4,5-Tetrahydrodipicolinate. Reaction R04198 or R04199. No gene is listed for this step.
Step 5: 2,3,4,5-Tetrahydrodipicolinate => N-Succinyl-2-L-amino-6-oxoheptanedioate. Succinyl-CoA + 2,3,4,5-Tetrahydrodipicolinate + H2O <=> CoA + N-Succinyl-2-L-amino-6-oxoheptanedioate (R04365, EC 2.3.1.117). Catalysed by 2,3,4,5-tetrahydropyridine-2,6-dicarboxylate N-succinyltransferase: BFN03_02705.
Step 6: N-Succinyl-2-L-amino-6-oxoheptanedioate <=> N-Succinyl-LL-2,6-diaminoheptanedioate. N-Succinyl-LL-2,6-diaminoheptanedioate + 2-Oxoglutarate <=> N-Succinyl-2-L-amino-6-oxoheptanedioate + L-Glutamate (R04475, EC 2.6.1.17). Catalysed by acetylornithine/N-succinyldiaminopimelate aminotransferase: BFN03_08845; N-succinyldiaminopimelate aminotransferase: BFN03_13965.
Step 7: N-Succinyl-LL-2,6-diaminoheptanedioate => LL-2,6-Diaminoheptanedioate. N-Succinyl-LL-2,6-diaminoheptanedioate + H2O <=> Succinate + LL-2,6-Diaminoheptanedioate (R02734, EC 3.5.1.18). Catalysed by succinyl-diaminopimelate desuccinylase: BFN03_02710.
Step 8: LL-2,6-Diaminoheptanedioate <=> meso-2,6-Diaminoheptanedioate (R02735, EC 5.1.1.7). Catalysed by diaminopimelate epimerase: BFN03_06250.
Step 9: meso-2,6-Diaminoheptanedioate => L-Lysine. meso-2,6-Diaminoheptanedioate <=> L-Lysine + CO2 (R00451, EC 4.1.1.20). Catalysed by diaminopimelate decarboxylase: BFN03_11260.

## Further reactions
meso-2,6-Diaminoheptanedioate => UDP-N-acetylmuramoyl-L-alanyl-gamma-D-glutamyl-meso-2,6-diaminopimelate. ATP + UDP-N-acetylmuramoyl-L-alanyl-D-glutamate + meso-2,6-Diaminoheptanedioate <=> ADP + Orthophosphate + UDP-N-acetylmuramoyl-L-alanyl-gamma-D-glutamyl-meso-2,6-diaminopimelate (R02788, EC 6.3.2.13). Catalysed by UDP-N-acetylmuramoyl-L-alanyl-D-glutamate--2,6-diaminopimelate ligase: BFN03_09530.
UDP-N-acetylmuramoyl-L-alanyl-gamma-D-glutamyl-meso-2,6-diaminopimelate => UDP-N-acetylmuramoyl-L-alanyl-D-glutamyl-6-carboxy-L-lysyl-D-alanyl-D-alanine. ATP + UDP-N-acetylmuramoyl-L-alanyl-gamma-D-glutamyl-meso-2,6-diaminopimelate + D-Alanyl-D-alanine <=> ADP + Orthophosphate + UDP-N-acetylmuramoyl-L-alanyl-D-glutamyl-6-carboxy-L-lysyl-D-alanyl-D-alanine (R04617, EC 6.3.2.10). Catalysed by UDP-N-acetylmuramoyl-tripeptide--D-alanyl-D-alanine ligase: BFN03_09525.
L-Homoserine <=> L-Aspartate 4-semialdehyde. L-Homoserine + NAD+ <=> L-Aspartate 4-semialdehyde + NADH + H+ (R01773, EC 1.1.1.3). Catalysed by homoserine dehydrogenase: BFN03_11255.
L-Homoserine <=> L-Aspartate 4-semialdehyde. L-Homoserine + NADP+ <=> L-Aspartate 4-semialdehyde + NADPH + H+ (R01775, EC 1.1.1.3). Catalysed by homoserine dehydrogenase: BFN03_11255.
